One subsystem of Path2Models BMID000000142352, a genome-scale metabolic model of Pseudomonas sp. UW4: 24 reactions and 28 genes.
The model assigns no subsystems; reactions are grouped by the KEGG pathway of their KEGG reaction, so a group may be only a fragment of its pathway. Arrows are two-way because the pipeline did not curate directions.

reaction | equation | compartment | EC | gene rule | PMID
selenophosphate:L-seryl-tRNASec selenium transferase | H(+) + phosphate + L-selenocysteinyl-tRNA(Sec) <-> selenophosphate + L-seryl-tRNA(Sec) | intracellular | 2.9.1.1 | PputUW4_02561 | -
L-serine:tRNASec ligase (AMP-forming) | H(+) + ATP + L-serine + tRNA(Sec) <-> diphosphate(3-) + AMP + L-seryl-tRNA(Sec) | intracellular | 6.1.1.11 | PputUW4_01834 | -
L-glutamate:tRNA(Glu) ligase (AMP-forming) | ATP + L-glutamate + tRNA(Glu) <-> diphosphate(3-) + AMP + L-glutamyl-tRNA(Glu) | intracellular | 6.1.1.17, 6.1.1.24 | PputUW4_03465 | -
Glu-tRNA(Gln):L-glutamine amido-ligase(ADP-forming) | H2O + ATP + L-glutamine zwitterion + L-glutamyl-tRNA(Glu) <-> 2 H(+) + ADP + L-glutamate + Gln-tRNA(Gln) + phosphate | intracellular | 6.3.5.7 | PputUW4_00760 or PputUW4_00761 or PputUW4_00762 | -
L-Glutamine:tRNA(Gln) ligase (AMP-forming) | H(+) + diphosphate(3-) + AMP + Gln-tRNA(Gln) <-> ATP + L-glutamine zwitterion + tRNA(Gln) | intracellular | 6.1.1.18 | PputUW4_01779 | -
Asp-tRNA(Asn):L-glutamine amido-ligase (ADP-forming) | H2O + ATP + L-glutamine zwitterion + L-aspartyl-tRNA(Asn) <-> 2 H(+) + ADP + L-glutamate + Asn-tRNA(Asn) + phosphate | intracellular | 6.3.5.6 | PputUW4_00760 or PputUW4_00761 or PputUW4_00762 | -
L-Isoleucine:tRNA(Ile) ligase (AMP-forming) | H(+) + diphosphate(3-) + AMP + L-isoleucyl-tRNA(Ile) <-> L-isoleucine zwitterion + ATP + tRNA(Ile) | intracellular | 6.1.1.5 | PputUW4_04668 | -
L-Histidine:tRNA(His) ligase (AMP-forming) | H(+) + diphosphate(3-) + AMP + L-histidyl-tRNA(His) <-> L-histidine zwitterion + ATP + tRNA(His) | intracellular | 6.1.1.21 | PputUW4_00940 | -
L-Phenylalanine:tRNA(Ala) ligase (AMP-forming) | H(+) + diphosphate(3-) + AMP + L-phenylalanyl-tRNA(Phe) <-> ATP + tRNA(Phe) + L-phenylalanine | intracellular | 6.1.1.20 | PputUW4_03385 or PputUW4_03386 | -
L-Arginine:tRNA(Arg) ligase (AMP-forming) | 2 H(+) + diphosphate(3-) + AMP + Arg-tRNA(Arg) <-> ATP + L-argininium(1+) + tRNA(Arg) | intracellular | 6.1.1.19 | PputUW4_00338 | -
L-Cysteine:tRNA(Cys) ligase (AMP-forming) | H(+) + ATP + L-cysteine zwitterion + tRNA(Cys) <-> diphosphate(3-) + AMP + L-cysteinyl-tRNA(Cys) | intracellular | 6.1.1.16 | PputUW4_01780 | -
glycine:tRNA(Gly) ligase (AMP-forming) | H(+) + diphosphate(3-) + AMP + glycyl-tRNA(Gly) <-> glycine + ATP + tRNA(Gly) | intracellular | 6.1.1.14 | PputUW4_00007 or PputUW4_00008 | -
L-Aspartate:tRNA(Asp) ligase (AMP-forming) | ATP + L-aspartate(1-) + tRNA(Asp) <-> diphosphate(3-) + AMP + L-aspartyl-tRNA(Asn) | intracellular | 6.1.1.12, 6.1.1.23 | PputUW4_04300 | -
L-Serine:tRNA(Ser) ligase (AMP-forming) | H(+) + diphosphate(3-) + AMP + L-seryl-tRNA(Ser) <-> ATP + L-serine + tRNA(Ser) | intracellular | 6.1.1.11 | PputUW4_01834 | -
L-Methionine:tRNAMet ligase (AMP-forming) | H(+) + diphosphate(3-) + AMP + Met-tRNA(Met) <-> ATP + L-methionine zwitterion + tRNA(Met) | intracellular | 6.1.1.10 | PputUW4_04392 | -
L-Valine:tRNAVal ligase (AMP-forming) | H(+) + diphosphate(3-) + AMP + L-valyl-tRNA(Val) <-> L-valine zwitterion + ATP + tRNA(Val) | intracellular | 6.1.1.9 | PputUW4_04438 | -
L-Alanine:tRNA(Ala) ligase (AMP-forming) | H(+) + diphosphate(3-) + AMP + Ala-tRNA(Ala) <-> ATP + L-alanine zwitterion + tRNA(Ala) | intracellular | 6.1.1.7 | PputUW4_04165 | -
L-Lysine:tRNALys ligase (AMP-forming) | H(+) + ATP + L-lysinium(1+) + MNXM95609 <-> diphosphate(3-) + AMP + L-lysyl-tRNA(Lys) | intracellular | 6.1.1.6 | PputUW4_01048 | -
L-Leucine:tRNA(Leu) ligase (AMP-forming) | H(+) + diphosphate(3-) + AMP + Leu-tRNA(Leu) <-> L-leucine zwitterion + ATP + tRNA(Leu) | intracellular | 6.1.1.4 | PputUW4_01812 or PputUW4_04770 | -
L-Threonine:tRNA(Thr) ligase (AMP-forming) | H(+) + diphosphate(3-) + AMP + L-threonyl-tRNA(Thr) <-> L-threonine zwitterion + ATP + tRNA(Thr) | intracellular | 6.1.1.3 | PputUW4_03390 | -
L-Tryptophan -tRNA(Trp) ligase (AMP-forming) | H(+) + diphosphate(3-) + AMP + L-tryptophyl-tRNA(Trp) <-> ATP + tRNA(Trp) + L-tryptophan zwitterion | intracellular | 6.1.1.2 | PputUW4_04535 | -
L-Tyrosine:tRNA(Tyr) ligase (AMP-forming) | H(+) + diphosphate(3-) + AMP + L-tyrosyl-tRNA(Tyr) <-> ATP + L-tyrosine zwitterion + tRNA(Tyr) | intracellular | 6.1.1.1 | PputUW4_04901 | -
L-proline:tRNA(Pro) ligase (AMP-forming) | H(+) + diphosphate(3-) + AMP + L-prolyl-tRNA(Pro) <-> L-proline + ATP + tRNA(Pro) | intracellular | 6.1.1.15 | PputUW4_01146 or PputUW4_03053 | -
10-Formyltetrahydrofolate:L-methionyl-tRNA N-formyltransferase | (6S)-5,6,7,8-tetrahydrofolate + N-formylmethionyl-tRNA(fMet) <-> 10-formyltetrahydrofolate(2-) + Met-tRNA(Met) | intracellular | 2.1.2.9 | PputUW4_00015 | -

Subsystem: Aminoacyl-tRNA biosynthesis